Cardiolipin Biosynthesis CL(11:0/13:0/a-15:0/i-16:0) (PW259914)

Organism: Mus musculus
Category: Metabolic
Propagated by homology from PW185414

Summary:
Cardiolipin (CL) is an important component of the inner mitochondrial membrane where it constitutes about 20% of the total lipid composition. It is essential for the optimal function of numerous enzymes that are involved in mitochondrial energy metabolism (Wikipedia). Cardiolipin biosynthesis occurs mainly in the mitochondria, but there also exists an alternative synthesis route for CDP-diacylglycerol that takes place in the endoplasmic reticulum. This second route may supplement this pathway. All membrane-localized enzymes are coloured dark green in the image. First, dihydroxyacetone phosphate (or glycerone phosphate) from glycolysis is used by the cytosolic enzyme glycerol-3-phosphate dehydrogenase [NAD(+)] to synthesize sn-glycerol 3-phosphate. Second, the mitochondrial outer membrane enzyme glycerol-3-phosphate acyltransferase esterifies an acyl-group to the sn-1 position of sn-glycerol 3-phosphate to form 1-acyl-sn-glycerol 3-phosphate (lysophosphatidic acid or LPA). Third, the enzyme 1-acyl-sn-glycerol-3-phosphate acyltransferase converts LPA into phosphatidic acid (PA or 1,2-diacyl-sn-glycerol 3-phosphate) by esterifying an acyl-group to the sn-2 position of the glycerol backbone. PA is then transferred to the inner mitochondrial membrane to continue cardiolipin synthesis. Fourth, magnesium-dependent phosphatidate cytidylyltransferase catalyzes the conversion of PA into CDP-diacylglycerol. Fifth, CDP-diacylglycerol--glycerol-3-phosphate 3-phosphatidyltransferase synthesizes phosphatidylglycerophosphate (PGP). Sixth, phosphatidylglycerophosphatase and protein-tyrosine phosphatase dephosphorylates PGP to form phosphatidylglycerol (PG). Last, cardiolipin synthase catalyzes the synthesis of cardiolipin by transferring a phosphatidyl group from a second CDP-diacylglycerol to PG. It requires a divalent metal cation cofactor.

Proteins:
Glycerol-3-phosphate dehydrogenase [NAD(+)], cytoplasmic (Gpd1, P13707); Glycerol-3-phosphate dehydrogenase [NAD(+)], cytoplasmic (Gpd1, Q5DTS5); 1-Acyl-sn-glycerol-3-phosphate acyltransferase epsilon (Agpat5, Q9D1E8); 1-acyl-sn-glycerol-3-phosphate acyltransferase epsilon (Agpat5, Q8CGN6); Phosphatidate cytidylyltransferase 2 (Cds2, Q99L43); Phosphatidate cytidylyltransferase 2 (Cds2, Q6NSU1); CDP-diacylglycerol--glycerol-3-phosphate 3-phosphatidyltransferase, mitochondrial (Pgs1, Q8BHF7); CDP-diacylglycerol--glycerol-3-phosphate 3-phosphatidyltransferase, mitochondrial (Pgs1, Q8R4R7); Phosphatidylglycerophosphatase and protein-tyrosine phosphatase 1 (Ptpmt1, Q66GT5); Phosphatidylglycerophosphatase and protein-tyrosine phosphatase 1 (Ptpmt1, Q9D622); Glycerol-3-phosphate acyltransferase; Cardiolipin synthase

Genes in the diagram:
Gpam, Crls1

Metabolites:
CDP-DG(a-15:0/i-16:0); Coenzyme A; Cytidine monophosphate; Cytidine triphosphate; Dihydroxyacetone phosphate; Glycerol 3-phosphate; Hydrogen Ion; NAD; NADH; PG(16:0/16:0); Phosphate; Pyrophosphate; Tridecanoyl-CoA; Undecanoyl-CoA; Water

Reactions among these elements:
1. Dihydroxyacetone phosphate + NADH => Glycerol 3-phosphate + NAD; enzyme: Glycerol-3-phosphate dehydrogenase [NAD(+)], cytoplasmic (Gpd1)